Achromobacter xylosoxidans GCA_034424925.1 (cristalzucsd/Achromobacter_xylosoxidans): Exchange and demand reactions
Organism: Achromobacter xylosoxidans
356 reactions.

Boundary reactions, extracellular, both ways: Phosphate; CO2; Iron (Fe3+); H+; Manganese; Succinate; Fe2+; Zinc; Magnesium; Calcium; Nickel; Copper; Selenate; Co2+; H2O; Molybdate; Sulfate; Ammonium; Potassium; Sodium; Chloride; O2; Tungstate; Selenite.

Boundary reactions, extracellular, leaves the system: L-Methionine; L-Methionine Sulfoxide; N-Acetyl-D-glucosamine; Cellobiose; L-Carnitine; Hypoxanthine; L-Isoleucine; Choline; L-Lactate; L-Leucine; D-Gluconate; Nitrate; Ornithine; L-Glutamine; L-Proline; Glycerol; D-Mannose; Adenine; 4-Aminobutanoate; Acetate; 2-Oxoglutarate; L-Alanine; L-Arginine; L-Aspartate; Pyruvate; Thymidine; D-Ribose; L-Tyrosine; Cytidine; Deoxycytidine; Fumarate; D-Sorbitol; L-Glutamate; Guanine; Biotin; Putrescine; Spermidine; Thymine; Xanthosine; D-Glucose; Allantoin; Uracil; L-Valine; Xanthine; Deoxyguanosine; L-Arabinose; D-Fructose; D-Galactose; D-Xylose; Deoxyuridine; Formate; Glycine; Hydrogen; L-Lysine; L-Serine; Thiamin; L-Tryptophan; Deoxyinosine; FMN; Oxidized glutathione; Trimethylamine N-oxide; Acetaldehyde; Melibiose; Sucrose; Trehalose; Hexadecenoate (n-C16:1); D-Lactate; Tetradecenoate (n-C14:1); Hydrogen sulfide; Reduced glutathione; Meso-2,6-Diaminoheptanedioate; N-Acetylneuraminate; AMP; Dihydroxyacetone; L-Fucose; D-Methionine; L-tartrate; Taurine; Maltopentaose; D-Glyceraldehyde; D-Glucuronate; NMN; Urea; D-Fructose 6-phosphate; L-Rhamnose; Tetradecanoate (n-C14:0); Glycolate; D-Glucose 6-phosphate; 2-Dehydro-3-deoxy-D-gluconate; S-Methyl-L-methionine; D-Galactarate; L-Idonate; Indole; 3-hydroxycinnamic acid; Acetoacetate; N-Acetyl-D-mannosamine; D-Galacturonate; Adenosine; Inosine; Glycerol 3-phosphate; Butyrate (n-C4:0); Lactose; Octadecanoate (n-C18:0); Cob(I)alamin; Nicotinate; Deoxyadenosine; D-Serine; D-Glucosamine 6-phosphate; 1,5-Diaminopentane; Octadecenoate (n-C18:1); Cyanate; D-Galactonate; Glycine betaine; Sulfite; L-Ascorbate; Beta-Alanine; Agmatine; Myo-Inositol hexakisphosphate; Phosphonate; Hexanoate (n-C6:0); L-Lyxose; N-Acetylmuramate; Decanoate (n-C10:0); D-Allose; Octanoate (n-C8:0); Gamma-butyrobetaine; L-Xylulose; GDP; GTP; Trimethylamine; D-Fructuronate; Maltotriose; Cobinamide; Aerobactin; Coprogen; Methane; Adenosylcobalamin; Propionate (n-C3:0); Nitric oxide; Flavin adenine dinucleotide oxidized; Methanol; Fe(III)dicitrate; Fe(III)hydroxamate; Ferrichrome; Fe-enterobactin; Generic ferrioxamine-Fe-III; 3 AMP; Guanosine 3 phosphate; 3 UMP; (R)-Glycerate.

Boundary reactions, extracellular, leaves the system: (enterobacterial common antigen)x4 core oligosaccharide lipid A; D-Malate; Mercury charged 2; Protoheme; Methanesulfonate; 2',3'-Cyclic AMP; 2',3'-Cyclic GMP; 2',3'-Cyclic UMP; Sulfoacetate; Butanesulfonate; Ethanesulfonate; Tyramine; IMP; Fe(III)hydoxamate, unloaded; 2,3-diaminopropionate; Cadmium; Enterochelin; Ferrichrome minus Fe(III); Cys Gly; N,N'-diacetylchitobiose; GMP; Hydrogen peroxide; UMP; Pyridoxamine; Fructoselysine; Phosphoethanolamine KDO(2)-lipid (A); Hepta-acylated core oligosaccharide lipid A (E. coli); Ethanolamine; Hexadecanoate (n-C16:0); D-Glucarate; D-Alanine; D-Mannitol; Maltose; (R)-Pantothenate; L-Asparagine; Citrate; L-Malate; D-Glucosamine; Myo-Inositol; L-Phenylalanine; L-Threonine; Uridine; Dodecanoate (n-C12:0); Alpha-D-Ribose 5-phosphate; Glycerol 2-phosphate; Hepta-acylated KDO(2)-lipid (A); CMP; Maltohexaose; Cytosine; Ethanol; Sn-Glycero-3-phosphoethanolamine; Phenylacetaldehyde; L-Histidine; Dimethyl sulfoxide; (S)-Propane-1,2-diol; Phenylpropanoate; N-Acetyl-D-glucosamine 1-phosphate; Galactitol; D-Glucuronate 1-phosphate; L-Threonine O-3-phosphate; Formaldehyde; Pyridoxine; N-Acetyl-D-galactosamine; Sulfur dioxide; Dimethyl sulfide; N-Acetyl-D-galactosamine 1-phosphate; Hydrogen cyanide; Phosphotyrosine; UDP-N-acetyl-D-glucosamine; UDP-N-acetyl-D-galactosamine; UDPglucose; UDPgalactose; UDP-D-glucuronate; 1,4-alpha-D-glucan; O-Phospho-L-serine; Xanthosine 5'-phosphate; DAMP; DIMP C10H12N4O7P; Isethionic acid; Arsenite; Thiocyanate; Ferric 2,3-dihydroxybenzoylserine; Ferroxamine minus Fe(3); Sn-Glycero-3-phosphocholine; Glycerophosphoglycerol; Sn-Glycero-3-phospho-1-inositol; Glycerophosphoserine; Phenethylamine; 3,4-Dihydroxyphenylacetaldehyde; L-Cysteine; Guanosine; Orotate; 2(alpha-D-Mannosyl)-D-glycerate; L-methionine-R-sulfoxide; DGMP; 4-Hydroxyphenylacetaldehyde; 3-(3-hydroxy-phenyl)propionate; D-Mannose 6-phosphate; Thiosulfate; Nitrous oxide; Maltotetraose; D-Alanyl-D-alanine; DTMP; Lipoate; Pyridoxal; D-Glucose 1-phosphate; L-Prolinylglycine; Beta D-Galactose; DUMP; (R)-Propane-1,2-diol; Superoxide anion; Alpha-D-Galactose 1-phosphate; DCMP; 2',3'-Cyclic CMP; 3 CMP; Urate; Shikimate; Coprogen unloaded (no Fe(III)); Silver; D-Cysteine; O-Acetyl-L-serine; Cu+; Aerobactin minus Fe3; Dopamine; D-tartrate; L-Galactonate; L-Homoserine; D-Carnitine; L-alanine-D-glutamate-meso-2,6-diaminoheptanedioate-D-alanine; 5-Dehydro-D-gluconate; L-alanine-D-glutamate-meso-2,6-diaminoheptanedioate; Psicoselysine; N-Acetyl-D-glucosamine(anhydrous)N-Acetylmuramic acid; Propanal; L-alanine-D-glutamate; 5-Methylthio-D-ribose; L-alanine-L-glutamate; Tetracycline; Minocycline; Arbutin; D-Xylonate; (2R,4S)-2-methyl-2,3,3,4-tetrahydroxytetrahydrofuran; Doxorubicin; 2,3-Dihydroxypropane-1-sulfonate; Cesium ion; Fusidic acid; Methylphosphonic acid; Chloramphenicol; Novobiocin; 2 Deoxy D glucose.

Boundary reactions, extracellular, leaves the system: Sulphoquinovose; 4-aminobenzoyl-glutamate; Rifampin; 1-O-methyl-Beta-D-glucuronate; Quinate; 3-Hydroxypropanoate; 2-Oxobutanoate; Glyoxylate; Glycogen; Gamma-glutamyl-gamma aminobutyric acid; 4-Hydroxybenzoate; Oxalate; N-Acetyl-L-glutamate; D-Glutamate; L-Citrulline; Hydroxylamine; Gly asp L; Gly glu L; L alanylglycine; Gly pro L; Ala L asp L; Ala Gln; Ala L glu L; Ala His; Ala Leu; Ala L Thr L; Gly asn L; Gly Gln; Gly Met; Met L ala L.

Boundary reactions, cytoplasm, leaves the system: Uracil.

Boundary reactions, extracellular, closed by default: Nitrite.